A KEGG organism pathway
Organism: Synechococcus sp. KORDI-100 (Prokaryotes > Bacteria > Cyanobacteriota > Synechococcus)
The steps and any description are KEGG's general ones. This genome's genes are matched to them by orthology.

Reactions:
* Succinate <=> Fumarate. Quinone + Succinate <=> Hydroquinone + Fumarate (R02164, EC 1.3.5.1). Catalysed by succinate dehydrogenase flavoprotein subunit: sdhA (KR100_12925); succinate dehydrogenase iron-sulfur subunit: KR100_12930; succinate dehydrogenase cytochrome b subunit: KR100_12920.
* Pyruvate => (S)-2-Acetolactate. (S)-2-Acetolactate + CO2 <=> 2 Pyruvate (R00226, EC 2.2.1.6). Catalysed by acetolactate synthase I/II/III large subunit: KR100_02910, KR100_05315; acetolactate synthase I/III small subunit: KR100_12360.

Compounds on the reference map, across all species:
Pyruvate; Acetyl-CoA; L-Glutamate; 2-Oxoglutarate; Succinate; Succinyl-CoA; Fumarate; Methanol; Butanoyl-CoA; Acetoacetate; Acetone; Succinate semialdehyde; Butanoic acid; Acetoacetyl-CoA; 4-Aminobutanoate; (S)-3-Hydroxy-3-methylglutaryl-CoA; (R)-Malate; Diacetyl; (R)-Acetoin; Crotonoyl-CoA; 4-Hydroxybutanoic acid; (R)-3-Hydroxybutanoate; (S)-3-Hydroxybutanoyl-CoA; Maleic acid; Butanal; (S)-Acetoin; Propan-2-ol; Vinylacetyl-CoA; Glutaconyl-1-CoA; Butanoylphosphate; 2-Hydroxyglutarate; (R,R)-Butane-2,3-diol; (S,S)-Butane-2,3-diol; 2-Hydroxyglutaryl-CoA; (R)-3-Hydroxybutanoyl-CoA; (R)-3-((R)-3-Hydroxybutanoyloxy)butanoate; (S)-2-Acetolactate; 1-Butanol; Poly-beta-hydroxybutyrate; 3-Butynoate; 3-Butyn-1-al; 3-Butyn-1-ol; 4-Hydroxybutyryl-CoA; Methyl acetate; meso-2,3-Butanediol; Propane; Butane

This pathway is Butanoate metabolism - Synechococcus sp. KORDI-100.
KEGG pathway synk00650
Class: Metabolism > Carbohydrate metabolism

Related pathways:
* Glycolysis / Gluconeogenesis; Citrate cycle (TCA cycle); Alanine, aspartate and glutamate metabolism; Arginine and proline metabolism; Pyruvate metabolism; Vitamin B6 metabolism
